Vitamin B6 metabolism in an organism that the file does not name
Subsystem of halo_keggmodel_50 (Halo-GEM), a genome-scale metabolic model of an organism that the file does not name. It holds 12 reactions and 12 genes.

- H2O + Oxygen + Pyridoxamine phosphate <=> Ammonia + Pyridoxal phosphate + Hydrogen peroxide in the system. Pyridoxamine-5'-phosphate:oxygen oxidoreductase (deaminating) (EC 1.4.3.5), encoded by TD01GL001830. Included by getKEGGModelFromOrganism (using HMMs)
- Oxygen + Pyridoxine phosphate <=> Pyridoxal phosphate + Hydrogen peroxide in the system. Pyridoxine 5-phosphate:oxygen oxidoreductase (EC 1.4.3.5), encoded by TD01GL001830. Included by getKEGGModelFromOrganism (using HMMs)
- NADP+ + Pyridoxine <=> NADPH + H+ + Pyridoxal in the system. Pyridoxine:NADP+ 4-oxidoreductase (EC 1.1.1.65), encoded by TD01GL001819 or TD01GL000396 or TD01GL000967. Included by getKEGGModelFromOrganism (using HMMs)
- H2O + Oxygen + Pyridoxamine <=> Ammonia + Hydrogen peroxide + Pyridoxal in the system. Pyridoxamine:oxygen oxidoreductase (deaminating) (EC 1.4.3.5), encoded by TD01GL001830. Included by getKEGGModelFromOrganism (using HMMs)
- Oxygen + Pyridoxine <=> Hydrogen peroxide + Pyridoxal in the system. pyridoxine:oxygen oxidoreductase (deaminating) (EC 1.1.3.12, 1.4.3.5), encoded by TD01GL001830. Included by getKEGGModelFromOrganism (using HMMs)
- H2O + NAD+ + D-Erythrose 4-phosphate <=> NADH + H+ + 4-Phospho-D-erythronate in the system. D-erythrose 4-phosphate:NAD+ oxidoreductase (EC 1.2.1.72), encoded by TD01GL001412 or TD01GL001290 or TD01GL000050. Included by getKEGGModelFromOrganism (using HMMs)
- NAD+ + 4-Phospho-D-erythronate <=> NADH + H+ + 2-Oxo-3-hydroxy-4-phosphobutanoate in the system. 4-phospho-D-erythronate:NAD+ 2-oxidoreductase (EC 1.1.1.290), encoded by TD01GL001125. Included by getKEGGModelFromOrganism (using HMMs)
- 2-Oxoglutarate + O-Phospho-4-hydroxy-L-threonine <=> L-Glutamate + 2-Oxo-3-hydroxy-4-phosphobutanoate in the system. O-Phospho-4-hydroxy-L-threonine:2-oxoglutarate aminotransferase (EC 2.6.1.52), encoded by TD01GL002006. Included by getKEGGModelFromOrganism (using HMMs)
- H2O + O-Phospho-4-hydroxy-L-threonine => Orthophosphate + 4-Hydroxy-L-threonine in the system. O-Phospho-4-hydroxy-L-threonine phospho-lyase (adding water) (EC 4.2.3.1), encoded by TD01GL000470. Included by getKEGGModelFromOrganism (using HMMs)
- NAD+ + O-Phospho-4-hydroxy-L-threonine <=> NADH + H+ + 2-Amino-3-oxo-4-phosphonooxybutyrate in the system. NAD-dependent threonine 4-phosphate dehydrogenase (EC 1.1.1.262), encoded by TD01GL002914. Included by getKEGGModelFromOrganism (using HMMs)
- 2-Amino-3-oxo-4-phosphonooxybutyrate <=> CO2 + 3-Amino-2-oxopropyl phosphate in the system. rxn05116 (EC 1.1.1.262), encoded by TD01GL002914. Included by getKEGGModelFromOrganism (using HMMs). Spontaneous reaction
- 1-Deoxy-D-xylulose 5-phosphate + 3-Amino-2-oxopropyl phosphate <=> 2 H2O + Orthophosphate + Pyridoxine phosphate in the system. pyridoxine 5'-phosphate synthase (EC 2.6.99.2), encoded by TD01GL002225. Included by getKEGGModelFromOrganism (using HMMs)

Genes: TD01GL001830, TD01GL001819, TD01GL000396, TD01GL000967, TD01GL001412, TD01GL001290, TD01GL000050, TD01GL001125, TD01GL002006, TD01GL000470, TD01GL002914, TD01GL002225